Nitrogen metabolism in Pseudoflavonifractor capillosus ATCC 29799
Subsystem of EMBL GEMs Pseudoflavonifractor capillosus ATCC 29799, a genome-scale metabolic model of Pseudoflavonifractor capillosus ATCC 29799. It holds 3 reactions and 1 gene.
The model file names no subsystems; reactions are grouped by the subsystem or pathway that their identifiers have in BiGG, VMH, KEGG or MetaCyc, so a group may be only a fragment of its pathway.

- ATP + CO2 + Ammonium <=> ADP + Carbamoyl phosphate + 2 H+ in the cytosol. Carbamate kinase (EC 2.7.2.2), encoded by WP_006571908.1.
- 3 Ubiquinol-8 [cytosol] + 2 H+ [periplasm] + Nitrite [periplasm] => 3 Ubiquinone-8 [cytosol] + 2 H2O [periplasm] + Ammonium [periplasm]. Nitrite Reductase (Ubiquinole-8, periplasm), no gene assigned.
- 3 Menaquinol 8 [cytosol] + 2 H+ [periplasm] + Nitrite [periplasm] => 3 Menaquinone 8 [cytosol] + 2 H2O [periplasm] + Ammonium [periplasm]. Nitrite Reductase (Menaquinole-8, periplasm), no gene assigned.